Nucleotide metabolism - Kangiella geojedonensis
KEGG pathway kge01232
Organism: Kangiella geojedonensis (Prokaryotes > Bacteria > other Gammaproteobacteria > Kangiella)
Genes are placed on KEGG's reference pathway by orthology. The organism may not use every step.
Class: Pathway map

Deoxyribonucleotide biosynthesis, ADP/GDP/CDP/UDP => dATP/dGTP/dCTP/dUTP (module M00053, complete in this genome):
Step 1: ADP => dADP. dADP + Thioredoxin disulfide + H2O <=> Thioredoxin + ADP (R02017, EC 1.17.4.1). Catalysed by ribonucleoside-diphosphate reductase alpha chain: TQ33_0704; ribonucleoside-diphosphate reductase beta chain: TQ33_0703.
Step 2: dADP <=> dATP. ATP + dADP <=> ADP + dATP (R01137, EC 2.7.4.6). Catalysed by nucleoside-diphosphate kinase: TQ33_1528.
Step 3: New starting compound: GDP => dGDP. dGDP + Thioredoxin disulfide + H2O <=> GDP + Thioredoxin (R02019, EC 1.17.4.1). Catalysed by ribonucleoside-diphosphate reductase alpha chain: TQ33_0704; ribonucleoside-diphosphate reductase beta chain: TQ33_0703.
Step 4: dGDP <=> dGTP. ATP + dGDP <=> ADP + dGTP (R01857, EC 2.7.4.6). Catalysed by nucleoside-diphosphate kinase: TQ33_1528.
Step 5: New starting compound: CDP => dCDP. dCDP + Thioredoxin disulfide + H2O <=> Thioredoxin + CDP (R02024, EC 1.17.4.1). Catalysed by ribonucleoside-diphosphate reductase alpha chain: TQ33_0704; ribonucleoside-diphosphate reductase beta chain: TQ33_0703.
Step 6: dCDP <=> dCTP. ATP + dCDP <=> ADP + dCTP (R02326, EC 2.7.4.6). Catalysed by nucleoside-diphosphate kinase: TQ33_1528.
Step 7: New starting compound: UDP <=> dUDP. dUDP + Thioredoxin disulfide + H2O <=> Thioredoxin + UDP (R02018, EC 1.17.4.1). Catalysed by ribonucleoside-diphosphate reductase alpha chain: TQ33_0704; ribonucleoside-diphosphate reductase beta chain: TQ33_0703.
Step 8: dUDP <=> dUTP. ATP + dUDP <=> ADP + dUTP (R02331, EC 2.7.4.6). Catalysed by nucleoside-diphosphate kinase: TQ33_1528.

Guanine ribonucleotide biosynthesis, IMP => GDP,GTP (module M00050, complete in this genome):
Step 1: IMP => Xanthosine 5'-phosphate. IMP + NAD+ + H2O <=> Xanthosine 5'-phosphate + NADH + H+ (R01130, EC 1.1.1.205). Catalysed by IMP dehydrogenase: TQ33_1518.
Step 2: Xanthosine 5'-phosphate => GMP. ATP + Xanthosine 5'-phosphate + Ammonia <=> AMP + Diphosphate + GMP (R01230, EC 6.3.5.2). Catalysed by GMP synthase (glutamine-hydrolysing): TQ33_1517. Alternatively: ATP + Xanthosine 5'-phosphate + L-Glutamine + H2O <=> AMP + Diphosphate + GMP + L-Glutamate (R01231, EC 6.3.5.2). Catalysed by GMP synthase (glutamine-hydrolysing): TQ33_1517.
Step 3: GMP <=> GDP. ATP + GMP <=> ADP + GDP (R00332, EC 2.7.4.8). Catalysed by guanylate kinase: TQ33_0161.
Step 4: GDP <=> GTP. ATP + GDP <=> ADP + GTP (R00330, EC 2.7.4.6). Catalysed by nucleoside-diphosphate kinase: TQ33_1528.

Pyrimidine ribonucleotide biosynthesis, UMP => UDP/UTP,CDP/CTP (module M00052, complete in this genome):
Step 1: UMP <=> UDP. ATP + UMP <=> ADP + UDP (R00158, EC 2.7.4.22). Catalysed by uridylate kinase: TQ33_1590.
Step 2: UDP <=> UTP. ATP + UDP <=> ADP + UTP (R00156, EC 2.7.4.6). Catalysed by nucleoside-diphosphate kinase: TQ33_1528.
Step 3: UTP => CTP. ATP + UTP + Ammonia <=> ADP + Orthophosphate + CTP (R00571, EC 6.3.4.2). Catalysed by CTP synthase: TQ33_1473. Alternatively: ATP + UTP + L-Glutamine + H2O <=> ADP + Orthophosphate + CTP + L-Glutamate (R00573, EC 6.3.4.2). Catalysed by CTP synthase: TQ33_1473.
Step 4: CTP <=> CDP. ATP + CDP <=> ADP + CTP (R00570, EC 2.7.4.6). Catalysed by nucleoside-diphosphate kinase: TQ33_1528.

Adenine ribonucleotide biosynthesis, IMP => ADP,ATP (module M00049, complete in this genome):
Step 1: IMP => N6-(1,2-Dicarboxyethyl)-AMP. GTP + IMP + L-Aspartate <=> GDP + Orthophosphate + N6-(1,2-Dicarboxyethyl)-AMP (R01135, EC 6.3.4.4). Catalysed by adenylosuccinate synthase: TQ33_1845.
Step 2: N6-(1,2-Dicarboxyethyl)-AMP => AMP. N6-(1,2-Dicarboxyethyl)-AMP <=> Fumarate + AMP (R01083, EC 4.3.2.2). Catalysed by adenylosuccinate lyase: TQ33_1261.
Step 3: AMP <=> ADP. ATP + AMP <=> 2 ADP (R00127, EC 2.7.4.3). Catalysed by adenylate kinase: TQ33_1269.
Step 4: ADP <=> ATP. ATP + NDP <=> ADP + Nucleoside triphosphate (R00331, EC 2.7.4.6). Catalysed by nucleoside-diphosphate kinase: TQ33_1528.

Pyrimidine deoxyribonucleotide biosynthesis, UDP => dTTP (module M00938, partly present):
Step 1: UDP <=> dUDP. Reaction R02018 (TQ33_0704, TQ33_0703), as in step 7 of module M00053.
Step 2: dUDP <=> dUTP. Reaction R02331 (TQ33_1528), as in step 8 of module M00053.
Step 3: dUTP => dUMP. Reaction R02100. No gene is listed for this step.
Step 4: dUMP => dTMP. dUMP + 5,10-Methylenetetrahydrofolate <=> Dihydrofolate + dTMP (R02101, EC 2.1.1.45). Catalysed by thymidylate synthase: TQ33_0142.
Step 5: dTMP => dTDP. ATP + dTMP <=> ADP + dTDP (R02094, EC 2.7.4.9). Catalysed by dTMP kinase: TQ33_1053.
Step 6: dTDP <=> dTTP. ATP + dTDP <=> ADP + dTTP (R02093, EC 2.7.4.6). Catalysed by nucleoside-diphosphate kinase: TQ33_1528.

Adenine ribonucleotide degradation, AMP => Urate (module M00958, partly present):
Step 1: AMP => IMP. Reaction R00181. No gene is listed for this step.
Step 2: IMP => Inosine. IMP + H2O <=> Inosine + Orthophosphate (R01126, EC 3.1.3.5, 3.1.3.-). Catalysed by 5'-nucleotidase: TQ33_0815; 5'/3'-nucleotidase: TQ33_1459; GMP/IMP 5'-nucleotidase: TQ33_0275.
Step 3: From the substrate of step 1: AMP => Adenosine. AMP + H2O <=> Adenosine + Orthophosphate (R00183, EC 3.1.3.5). Catalysed by 5'-nucleotidase: TQ33_0815; 5'/3'-nucleotidase: TQ33_1459.
Step 4: Adenosine => Inosine. Adenosine + H2O <=> Inosine + Ammonia (R01560, EC 3.5.4.4). Catalysed by purine-nucleoside/S-methyl-5'-thioadenosine phosphorylase / adenosine deaminase: TQ33_1228.
Step 5: Inosine <=> Hypoxanthine. Inosine + Orthophosphate <=> Hypoxanthine + alpha-D-Ribose 1-phosphate (R01863, EC 2.4.2.1). Catalysed by purine-nucleoside/S-methyl-5'-thioadenosine phosphorylase / adenosine deaminase: TQ33_1228.
Step 6: Hypoxanthine => Xanthine. Reaction R01768 or R01769. No gene is listed for this step.
Step 7: Xanthine => Urate. Reaction R02103 or R02107. No gene is listed for this step.

Guanine ribonucleotide degradation, GMP => Urate (module M00959, partly present):
Step 1: GMP => Guanosine. GMP + H2O <=> Guanosine + Orthophosphate (R01227, EC 3.1.3.5, 3.1.3.-). Catalysed by 5'-nucleotidase: TQ33_0815; 5'/3'-nucleotidase: TQ33_1459; GMP/IMP 5'-nucleotidase: TQ33_0275.
Step 2: Guanosine <=> Guanine. Guanosine + Orthophosphate <=> Guanine + alpha-D-Ribose 1-phosphate (R02147, EC 2.4.2.1). Catalysed by purine-nucleoside/S-methyl-5'-thioadenosine phosphorylase / adenosine deaminase: TQ33_1228.
Step 3: Guanine => Xanthine. Reaction R01676. No gene is listed for this step.
Step 4: Xanthine => Urate. Reaction R02103 or R02107. No gene is listed for this step.

Further reactions:
AMP => Adenine. AMP + H2O <=> Adenine + D-Ribose 5-phosphate (R00182, EC 3.2.2.4). Catalysed by pyrimidine/purine-5'-nucleotide nucleosidase: TQ33_1236.
Hypoxanthine => IMP. IMP + Diphosphate <=> Hypoxanthine + 5-Phospho-alpha-D-ribose 1-diphosphate (R01132, EC 2.4.2.8). Catalysed by hypoxanthine phosphoribosyltransferase: TQ33_1358.
dGMP => Deoxyguanosine. dGMP + H2O <=> Deoxyguanosine + Orthophosphate (R01968, EC 3.1.3.5). Catalysed by 5'-nucleotidase: TQ33_0815; 5'/3'-nucleotidase: TQ33_1459.
Guanine => GMP. GMP + Diphosphate <=> Guanine + 5-Phospho-alpha-D-ribose 1-diphosphate (R01229, EC 2.4.2.8). Catalysed by hypoxanthine phosphoribosyltransferase: TQ33_1358.
dGMP <=> dGDP. ATP + dGMP <=> ADP + dGDP (R02090, EC 2.7.4.8). Catalysed by guanylate kinase: TQ33_0161.
CMP => Cytosine. CMP + H2O <=> Cytosine + D-Ribose 5-phosphate (R00510, EC 3.2.2.10). Catalysed by pyrimidine/purine-5'-nucleotide nucleosidase: TQ33_1236.
UMP => Uridine. UMP + H2O <=> Uridine + Orthophosphate (R00963, EC 3.1.3.5). Catalysed by 5'-nucleotidase: TQ33_0815; 5'/3'-nucleotidase: TQ33_1459.
UMP => Uracil. UMP + H2O <=> Uracil + D-Ribose 5-phosphate (R12955, EC 3.2.2.10). Catalysed by pyrimidine/purine-5'-nucleotide nucleosidase: TQ33_1236.
CMP => Cytidine. CMP + H2O <=> Cytidine + Orthophosphate (R00511, EC 3.1.3.5). Catalysed by 5'-nucleotidase: TQ33_0815; 5'/3'-nucleotidase: TQ33_1459.
CMP <=> CDP. ATP + CMP <=> ADP + CDP (R00512, EC 2.7.4.25). Catalysed by CMP/dCMP kinase: TQ33_1428.
dUMP => dUDP. ATP + dUMP <=> ADP + dUDP (R02098, EC 2.7.4.9). Catalysed by dTMP kinase: TQ33_1053.
dUMP => Deoxyuridine. dUMP + H2O <=> Deoxyuridine + Orthophosphate (R02102, EC 3.1.3.5). Catalysed by 5'-nucleotidase: TQ33_0815; 5'/3'-nucleotidase: TQ33_1459.
dCMP => Deoxycytidine. dCMP + H2O <=> Deoxycytidine + Orthophosphate (R01664, EC 3.1.3.5). Catalysed by 5'-nucleotidase: TQ33_0815; 5'/3'-nucleotidase: TQ33_1459.
dCMP <=> dCDP. ATP + dCMP <=> ADP + dCDP (R01665, EC 2.7.4.25). Catalysed by CMP/dCMP kinase: TQ33_1428.
dCTP => dUTP. dCTP + H2O <=> dUTP + Ammonia (R02325, EC 3.5.4.13). Catalysed by dCTP deaminase: TQ33_1367.
dTMP => Thymidine. dTMP + H2O <=> Thymidine + Orthophosphate (R01569, EC 3.1.3.5). Catalysed by 5'-nucleotidase: TQ33_0815; 5'/3'-nucleotidase: TQ33_1459.
dTMP => Thymine. dTMP + H2O <=> Thymine + 2-Deoxy-D-ribose 1-phosphate (R12956, EC 3.2.2.10). Catalysed by pyrimidine/purine-5'-nucleotide nucleosidase: TQ33_1236.
dTTP => dTMP. dTTP + H2O <=> dTMP + Diphosphate (R11323, EC 3.6.1.9, 3.6.1.-). Catalysed by nucleoside triphosphate diphosphatase: TQ33_1475; nucleoside triphosphate pyrophosphatase: TQ33_1751.
Adenosine <=> Adenine. Adenosine + Orthophosphate <=> Adenine + alpha-D-Ribose 1-phosphate (R01561, EC 2.4.2.1). Catalysed by purine-nucleoside/S-methyl-5'-thioadenosine phosphorylase / adenosine deaminase: TQ33_1228.
Xanthine => Xanthosine 5'-phosphate. Xanthosine 5'-phosphate + Diphosphate <=> Xanthine + 5-Phospho-alpha-D-ribose 1-diphosphate (R02142, EC 2.4.2.8). Catalysed by hypoxanthine phosphoribosyltransferase: TQ33_1358.
Xanthosine 5'-phosphate => Xanthosine. Xanthosine 5'-phosphate + H2O <=> Xanthosine + Orthophosphate (R02719, EC 3.1.3.5). Catalysed by 5'-nucleotidase: TQ33_0815; 5'/3'-nucleotidase: TQ33_1459.
ATP => AMP. ATP + H2O <=> AMP + Diphosphate (R00087, EC 3.6.1.9). Catalysed by nucleoside triphosphate diphosphatase: TQ33_1475.
GTP => GMP. GTP + H2O <=> GMP + Diphosphate (R00426, EC 3.6.1.9). Catalysed by nucleoside triphosphate diphosphatase: TQ33_1475.
UTP => UMP. UTP + H2O <=> UMP + Diphosphate (R00662, EC 3.6.1.9, 3.6.1.-). Catalysed by nucleoside triphosphate diphosphatase: TQ33_1475; nucleoside triphosphate pyrophosphatase: TQ33_1751.
CTP => CMP. CTP + H2O <=> CMP + Diphosphate (R00515, EC 3.6.1.9, 3.6.1.-). Catalysed by nucleoside triphosphate diphosphatase: TQ33_1475; nucleoside triphosphate pyrophosphatase: TQ33_1751.
XTP => Xanthosine 5'-phosphate. XTP + H2O <=> Xanthosine 5'-phosphate + Diphosphate (R02720, EC 3.6.1.66). Catalysed by XTP/dITP diphosphohydrolase: TQ33_2139.
dIDP <=> dITP. ATP + dIDP <=> ADP + dITP (R03530, EC 2.7.4.6). Catalysed by nucleoside-diphosphate kinase: TQ33_1528.
dITP => 2'-Deoxyinosine 5'-phosphate. dITP + H2O <=> 2'-Deoxyinosine 5'-phosphate + Diphosphate (R03531, EC 3.6.1.66). Catalysed by XTP/dITP diphosphohydrolase: TQ33_2139.
2'-Deoxyinosine 5'-phosphate => Deoxyinosine. 2'-Deoxyinosine 5'-phosphate + H2O <=> Deoxyinosine + Orthophosphate (R12958, EC 3.1.3.5). Catalysed by 5'-nucleotidase: TQ33_0815; 5'/3'-nucleotidase: TQ33_1459.
IDP <=> ITP. ATP + IDP <=> ADP + ITP (R00722, EC 2.7.4.6). Catalysed by nucleoside-diphosphate kinase: TQ33_1528.
dAMP <=> dADP. ATP + dAMP <=> ADP + dADP (R01547, EC 2.7.4.3). Catalysed by adenylate kinase: TQ33_1269.
dAMP => Deoxyadenosine. dAMP + H2O <=> Deoxyadenosine + Orthophosphate (R02088, EC 3.1.3.5). Catalysed by 5'-nucleotidase: TQ33_0815; 5'/3'-nucleotidase: TQ33_1459.

Modules complete in this genome:
Adenine ribonucleotide biosynthesis, IMP => ADP,ATP (M00049)
Guanine ribonucleotide biosynthesis, IMP => GDP,GTP (M00050)
Pyrimidine ribonucleotide biosynthesis, UMP => UDP/UTP,CDP/CTP (M00052)
Deoxyribonucleotide biosynthesis, ADP/GDP/CDP/UDP => dATP/dGTP/dCTP/dUTP (M00053)
